glucosinolate biosynthesis from tryptophan in an organism or community that the file does not name
Subsystem of filtered-Reactions.tbl (DriesClose/Validation-PaRMMoSaHN), a genome-scale metabolic model of an organism or community that the file does not name. It holds 7 reactions and 7 genes.

1. L-Cysteine hydrogen-sulfide-lyase (deaminating; pyruvate-forming) (rxn00566_c0), EC 4.4.1.1, 4.2.1.15
   H2O + L-Cysteine => H+ + Pyruvate + NH3 + H2S  (cytosol)
   Genes: HFBJIN_01355 or HFBJIN_01360 or HFBJIN_03310 or HFBJIN_03375 or HFBJIN_03410 or HFBJIN_04290 or HFBJIN_18215

2. L-Cystine L-Cysteine-lyase (deaminating) (rxn01735_c0), EC 4.4.1.1, 4.2.1.15
   H2O + L-Cystine <=> Pyruvate + NH3 + Thiocysteine  (cytosol)
   Genes: HFBJIN_01355 or HFBJIN_01360 or HFBJIN_03310 or HFBJIN_03375 or HFBJIN_03410 or HFBJIN_04290 or HFBJIN_18215

3. Cystathionine L-homocysteine-lyase (deaminating) (rxn00950_c0), EC 4.4.1.13, 4.4.1.6, 4.4.1.8
   H2O + Cystathionine => Pyruvate + NH3 + Homocysteine  (cytosol)
   Genes: HFBJIN_01355 or HFBJIN_03310 or HFBJIN_03375 or HFBJIN_03410 or HFBJIN_04290 or HFBJIN_18215

4. Selenocystathionine L-homocysteine-lyase (deaminating) (rxn03379_c0), EC 4.4.1.13, 4.4.1.6, 4.4.1.8
   H2O + Selenocystathionine => Pyruvate + NH3 + Selenohomocysteine  (cytosol)
   Genes: HFBJIN_01355 or HFBJIN_03310 or HFBJIN_03375 or HFBJIN_03410 or HFBJIN_04290 or HFBJIN_18215

5. S-Alkyl-L-cysteine alkylthiol-lyase (deaminating) (rxn06282_c0), EC 4.4.1.13, 4.4.1.6, 4.4.1.8
   H2O + H+ + S-Alkyl-L-cysteine => Pyruvate + NH3 + Alkyl thiol  (cytosol)
   Genes: HFBJIN_01355 or HFBJIN_03310 or HFBJIN_03375 or HFBJIN_03410 or HFBJIN_04290 or HFBJIN_18215

6. RS-CH2-CH(NH3+)COO- thiol-lyase (deaminating) (rxn06404_c0), EC 4.4.1.13, 4.4.1.6, 4.4.1.8
   H2O + H+ + S-Aryl-L-cysteine => Pyruvate + NH3 + RSH  (cytosol)
   Genes: HFBJIN_01355 or HFBJIN_03310 or HFBJIN_03375 or HFBJIN_03410 or HFBJIN_04290 or HFBJIN_18215

7. L-cystathionine L-homocysteine-lyase (deaminating; pyruvate-forming) (rxn15166_c0), EC 4.4.1.13, 4.4.1.6, 4.4.1.8
   H2O + (2R)-2-azaniumyl-4-{[(2R)-2-azaniumyl-2-carboxylatoethyl]sulfanyl}butanoate => Pyruvate + NH3 + Homocysteine  (cytosol)
   Genes: HFBJIN_01355 or HFBJIN_03310 or HFBJIN_03375 or HFBJIN_03410 or HFBJIN_04290 or HFBJIN_18215